Porphyrin and chlorophyll metabolism in an organism or community that the file does not name
Subsystem of HOT1A3_annotate_genome_gapfill_model_SEED_model (wosnat/HOT1A3-model), a genome-scale metabolic model of an organism or community that the file does not name. It holds 22 reactions and 12 genes.
The model file names no subsystems; reactions are grouped by the subsystem or pathway that their identifiers have in BiGG, VMH, KEGG or MetaCyc, so a group may be only a fragment of its pathway.

- Protoporphyrin + Fe2+ <-> Heme + 2 H+ in the cytosol_0. protoheme ferro lyase protoporphyrin forming (EC 4.99.1.1), encoded by ACZ81_RS18275.
- 4 H+ + UroporphyrinogenI -> 4 CO2 + CoproporphyrinogenI in the cytosol_0. Uroporphyrinogen I carboxy-lyase (EC 4.1.1.37), encoded by ACZ81_RS18340.
- 2 H+ + Cobalt-precorrin 8 <-> Cobyrinate in the cytosol_0. precorrin-8X methylmutase (EC 5.4.1.2, 5.4.99.60), encoded by ACZ81_RS07420.
- H2O + Cobalt-precorrin 5 <-> Acetaldehyde + Cobalt-precorrin 5B in the cytosol_0. cobalt precorrin 5A acylhydrolase (EC 3.7.1.12), encoded by ACZ81_RS08290.
- ATP + H+ + Cobinamide -> Triphosphate + Adenosyl cobinamide in the cytosol_0. ATP:cobinamide Cobeta-adenosyltransferase (EC 2.5.1.17), encoded by ACZ81_RS08145.
- Adenosyl cobinamide + ATP -> Adenosyl cobinamide phosphate + H+ + ADP in the cytosol_0. Adenosyl cobinamide kinase (EC 2.7.1.156), encoded by unknown gene.
- GTP + Adenosyl cobinamide phosphate -> PPi + Adenosylcobinamide-GDP + H+ in the cytosol_0. Adenosyl cobinamide phosphate guanyltransferase (EC 2.7.7.62), encoded by unknown gene.
- alpha-Ribazole + Adenosylcobinamide-GDP -> H+ + Calomide + GMP in the cytosol_0. Adenosylcobalamin 5'-phosphate synthase (EC 2.7.8.26), encoded by unknown gene.
- 3 H+ + Precorrin 8 <-> Hydrogenobyrinate in the cytosol_0. Precorrin 8X 11,12-methylmutase (EC 5.4.1.2, 5.4.99.61), encoded by ACZ81_RS07420.
- Precorrin 2 + NAD -> 2 H+ + Sirohydrochlorin + NADH in the cytosol_0. S-Adenosyl-L-methionine:uroporphyrin-III C-methyltransferase (EC 1.3.1.76), encoded by unknown gene.
- Fe2+ + Sirohydrochlorin -> Siroheme + 2 H+ in the cytosol_0. S-Adenosyl-L-methionine:uroporphyrin-III C-methyltransferase (EC 4.99.1.4), encoded by unknown gene.
- Dimethylbenzimidazole + Nicotinate ribonucleotide -> alpha-Ribazole 5'-phosphate + H+ + Niacin in the cytosol_0. Nicotinate nucleotide dimethylbenzimidazole phospho D ribosyltransferase (EC 2.4.2.21), encoded by unknown gene.
- alpha-Ribazole 5'-phosphate + H2O -> alpha-Ribazole + Phosphate in the cytosol_0. alpha-ribazole 5-phosphate phosphatase (EC 3.1.3.73), encoded by unknown gene.
- H2O + 4 Porphobilinogen -> 4 NH3 + Hydroxymethylbilane in the cytosol_0. porphobilinogen 4 2 carboxyethyl 3 carboxymethylpyrrol 2 ylmethyltransferase hydrolysing (EC 2.5.1.61, 4.3.1.8), encoded by ACZ81_RS00520.
- Hydroxymethylbilane <-> H2O + UroporphyrinogenIII in the cytosol_0. Hydroxymethylbilane hydro-lyase(cyclizing) (EC 4.2.1.75), encoded by ACZ81_RS00515.
- 4 H+ + UroporphyrinogenIII -> 4 CO2 + CoproporphyrinogenIII in the cytosol_0. Uroporphyrinogen-III carboxy-lyase (EC 4.1.1.37), encoded by ACZ81_RS18340.
- 2 S-Adenosyl-L-methionine + CoproporphyrinogenIII -> 2 CO2 + 2 L-Methionine + ProtoporphyrinogenIX + 2 5'-Deoxyadenosine in the cytosol_0. coproporphyrinogen III S adenosyl L methionine oxidoreductasedecarboxylating (EC 1.3.98.3, 1.3.99.22), encoded by ACZ81_RS11325.
- O2 + 2 H+ + CoproporphyrinogenIII -> 2 H2O + 2 CO2 + ProtoporphyrinogenIX in the cytosol_0. Coproporphyrinogen:oxygen oxidoreductase(decarboxylating) (EC 1.3.3.3), encoded by ACZ81_RS00130.
- ATP + L-Glutamate + tRNA-Glu -> PPi + AMP + H+ + L-Glutamyl-tRNA-Glu in the cytosol_0. L-Glutamate:tRNA(Glu) ligase (AMP-forming) (EC 6.1.1.17, 6.1.1.24), encoded by ACZ81_RS06785.
- NADPH + H+ + L-Glutamyl-tRNA-Glu <-> NADP + L-Glutamate1-semialdehyde + tRNA-Glu in the cytosol_0. L glutamate semialdehyde NADP plus oxidoreductaseL glutamyl tRNAGlu forming (EC 1.2.1.70), encoded by ACZ81_RS07325.
- L-Glutamate1-semialdehyde -> 5-Aminolevulinate in the cytosol_0. (S)-4-Amino-5-oxopentanoate 4,5-aminomutase (EC 5.4.3.8), encoded by unknown gene.
- 2 5-Aminolevulinate -> 2 H2O + H+ + Porphobilinogen in the cytosol_0. 5 aminolevulinate hydro lyase adding 5 aminolevulinate and cyclizing porphobilinogen forming (EC 4.2.1.24), encoded by ACZ81_RS02270.

Genes: ACZ81_RS18275, ACZ81_RS18340, ACZ81_RS00520, ACZ81_RS00515, ACZ81_RS06785, ACZ81_RS02270, ACZ81_RS07420, ACZ81_RS11325, ACZ81_RS08290, ACZ81_RS08145, ACZ81_RS00130, ACZ81_RS07325